One subsystem of iYali_411 (rhto-GEM), a genome-scale metabolic model of Yarrowia lipolytica: 29 reactions and 17 genes.

- 5-formyltetrahydrofolic acid + ATP → 5,10-methenyl-THF + ADP + phosphate in the cytoplasm. 5-formethyltetrahydrofolate cyclo-ligase (EC 6.3.3.2), encoded by YALI0D01309g. Reaction included due to orthology with S. cerevisiae gene, added by getModelFromHomology
- 5,10-methenyl-THF + H2O ⇌ 10-formyl-THF + H+ in the cytoplasm. methenyltetrahydrofolate cyclohydrolase (EC 1.5.1.5, 3.5.4.9, 6.3.4.3), encoded by YALI0E01056g or YALI0F30745g. Reaction included due to bidirectional BLAST with S. cerevisiae gene, added by getModelFromHomology
- ATP + formate + THF ⇌ 10-formyl-THF + ADP + phosphate in the cytoplasm. formate-tetrahydrofolate ligase (EC 1.5.1.5, 3.5.4.9, 6.3.4.3), encoded by YALI0E01056g or YALI0F30745g. PMID 10871621, 1916088, 8852837. Reaction included due to bidirectional BLAST with S. cerevisiae gene, added by getModelFromHomology
- 10-formyl-THF + 5-phospho-ribosyl-glycineamide → 5'-phosphoribosyl-N-formylglycineamide + H+ + THF in the cytoplasm. glycinamide ribotide transformylase (EC 2.1.2.2), encoded by YALI0D03069g. Reaction included due to orthology and bidirectional BLAST with S. cerevisiae gene, added by getModelFromHomology
- L-serine + THF ⇌ 5,10-methylenetetrahydrofolate + H2O + L-glycine in the cytoplasm. glycine hydroxymethyltransferase (EC 2.1.2.1), encoded by YALI0D22484g or YALI0E16346g. PMID 8852837.
- 5,10-methylenetetrahydrofolate + 2 H+ + NADPH → 5-methyltetrahydrofolate + NADP(+) in the cytoplasm. 5,10-methylenetetrahydrofolate reductase (NADPH) (EC 1.5.1.20), encoded by YALI0B00572g or YALI0B14465g. PMID 21623372. Reaction included due to orthology and bidirectional BLAST with S. cerevisiae gene, added by getModelFromHomology
- 5,10-methylenetetrahydrofolate + NADP(+) ⇌ 5,10-methenyl-THF + NADPH in the cytoplasm. methylenetetrahydrofolate dehydrogenase (NADP) (EC 1.5.1.5, 3.5.4.9, 6.3.4.3), encoded by YALI0E01056g or YALI0F30745g. Reaction included due to bidirectional BLAST with S. cerevisiae gene, added by getModelFromHomology
- 5,10-methenyl-THF + 5-phospho-ribosyl-glycineamide + H2O → 5'-phosphoribosyl-N-formylglycineamide + 2 H+ + THF in the cytoplasm. empty (EC 2.1.2.2), encoded by YALI0D03069g. Reaction curated by previous model reconstruction (iNL895, iYL619_PCP, etc.)
- 10-formyl-THF + AICAR ⇌ phosphoribosyl-formamido-carboxamide + THF in the cytoplasm. phosphoribosylaminoimidazolecarboxamide formyltransferase (EC 2.1.2.3, 3.5.4.10), encoded by YALI0D24409g. Reaction included due to orthology and bidirectional BLAST with S. cerevisiae gene, added by getModelFromHomology
- phosphoribosyl-formamido-carboxamide ⇌ H2O + IMP in the cytoplasm. inosine monophosphate cyclohydrolase (EC 2.1.2.3, 3.5.4.10), encoded by YALI0D24409g. Reaction included due to orthology and bidirectional BLAST with S. cerevisiae gene, added by getModelFromHomology
- dihydrofolic acid + NADP(+) → H+ + NADPH + THF in the cytoplasm. dihydrofolate:NADP+ oxidoreductase (EC 1.5.1.3), encoded by YALI0C12771g. Reaction included from KEGG
- 5,10-methylenetetrahydrofolate + NAD → 5,10-methenyl-THF + NADH in the cytoplasm. methylenetetrahydrofolate dehydrogenase (NAD) (EC 1.5.1.15), encoded by YALI0B12078g. Reaction included due to orthology and bidirectional BLAST with S. cerevisiae gene, added by getModelFromHomology
- 5,10-methylenetetrahydrofolate + dUMP → dihydrofolic acid + dTMP in the cytoplasm. thymidylate synthase (EC 2.1.1.45), encoded by YALI0C10901g. Reaction included due to orthology and bidirectional BLAST with S. cerevisiae gene, added by getModelFromHomology
- dihydrofolic acid + H+ + NADPH → NADP(+) + THF in the cytoplasm. dihydrofolate reductase (EC 1.5.1.3), encoded by YALI0C12771g. Reaction included due to orthology with S. cerevisiae gene, added by getModelFromHomology
- dihydrofolic acid + H+ + NADPH → NADP(+) + THF in the mitochondrion. dihydrofolate reductase (EC 1.5.1.3), encoded by YALI0C12771g. Reaction included due to orthology with S. cerevisiae gene, added by getModelFromHomology
- 5,10-methylenetetrahydrofolate + NADP(+) ⇌ 5,10-methenyl-THF + NADPH in the mitochondrion. methylenetetrahydrofolate dehydrogenase (NADP) (EC 1.5.1.5, 3.5.4.9, 6.3.4.3), encoded by YALI0E01056g or YALI0F30745g. PMID 10871621, 1916088, 8852837. Reaction included due to bidirectional BLAST with S. cerevisiae gene, added by getModelFromHomology
- 5,10-methenyl-THF + H2O ⇌ 10-formyl-THF + H+ in the mitochondrion. methenyltetrahydrifikate cyclohydrolase (EC 1.5.1.5, 3.5.4.9, 6.3.4.3), encoded by YALI0E01056g or YALI0F30745g. Reaction included due to bidirectional BLAST with S. cerevisiae gene, added by getModelFromHomology
- ATP + THF + formate ⇌ 10-formyl-THF + ADP + phosphate in the mitochondrion. formate-tetrahydrofolate ligase (EC 1.5.1.5, 3.5.4.9, 6.3.4.3), encoded by YALI0E01056g or YALI0F30745g. PMID 10871621, 1916088, 8852837. Reaction included due to bidirectional BLAST with S. cerevisiae gene, added by getModelFromHomology
- 10-formyl-THF + Met-tRNA(Met) → fMet-tRNA(fMet) + H+ + THF in the mitochondrion. methionyl-tRNA formyltransferase (EC 2.1.2.9), encoded by YALI0F06820g. Reaction included due to orthology with S. cerevisiae gene, added by getModelFromHomology
- L-glycine + NAD + THF → 5,10-methylenetetrahydrofolate + ammonium + carbon dioxide + NADH in the mitochondrion. glycine cleavage system (EC 1.4.4.2, 1.8.1.4, 2.1.2.10), encoded by YALI0E00242g and YALI0F02849g and YALI0D20768g and YALI0A09856g. Reaction included due to orthology and bidirectional BLAST with S. cerevisiae gene, added by getModelFromHomology, manual curated grRules
- L-serine + THF ⇌ 5,10-methylenetetrahydrofolate + H2O + L-glycine in the mitochondrion. glycine hydroxymethyltransferase (EC 2.1.2.1), encoded by YALI0D22484g or YALI0E16346g. PMID 22672422, 8852837.
- H+ + L-glycine + lipoamide → carbon dioxide + S(8)-aminomethyldihydrolipoamide in the mitochondrion. glycine-cleavage complex (lipoamide) (EC 1.4.4.2, 1.8.1.4, 2.1.2.10), encoded by YALI0E00242g and YALI0F02849g and YALI0D20768g and YALI0A09856g. Reaction included due to orthology and bidirectional BLAST with S. cerevisiae gene, added by getModelFromHomology, manual curated grRules
- S(8)-aminomethyldihydrolipoamide + THF → 5,10-methylenetetrahydrofolate + ammonium + dihydrolipoamide in the mitochondrion. glycine-cleavage system (lipoamide) (EC 1.4.4.2, 1.8.1.4, 2.1.2.10), encoded by YALI0E00242g and YALI0F02849g and YALI0D20768g and YALI0A09856g. Reaction included due to orthology and bidirectional BLAST with S. cerevisiae gene, added by getModelFromHomology, manual curated grRules
- dihydrolipoamide + NAD → H+ + lipoamide + NADH in the mitochondrion. glycine-cleavage complex (lipoamide) (EC 1.2.4.2, 1.4.4.2, 1.8.1.4, 2.1.2.10, 2.3.1.61), encoded by YALI0E00242g and YALI0F02849g and YALI0D20768g and YALI0A09856g. Reaction included due to orthology and bidirectional BLAST with S. cerevisiae gene, added by getModelFromHomology, manual curated grRules
- H+ + L-glycine + lipoylprotein → carbon dioxide + S(8)-aminomethyldihydrolipoylprotein in the mitochondrion. glycine-cleavage complex (lipoylprotein) (EC 1.4.4.2, 1.8.1.4, 2.1.2.10), encoded by YALI0E00242g and YALI0F02849g and YALI0D20768g and YALI0A09856g. Reaction included due to orthology and bidirectional BLAST with S. cerevisiae gene, added by getModelFromHomology, manual curated grRules
- S(8)-aminomethyldihydrolipoylprotein + THF → 5,10-methylenetetrahydrofolate + ammonium + dihydrolipoylprotein in the mitochondrion. glycine-cleavage complex (lipoylprotein) (EC 1.4.4.2, 1.8.1.4, 2.1.2.10), encoded by YALI0E00242g and YALI0F02849g and YALI0D20768g and YALI0A09856g. Reaction included due to orthology and bidirectional BLAST with S. cerevisiae gene, added by getModelFromHomology, manual curated grRules
- dihydrolipoylprotein + NAD → H+ + lipoylprotein + NADH in the mitochondrion. glycine-cleavage complex (lipoylprotein) (EC 1.4.4.2, 1.8.1.4, 2.1.2.10), encoded by YALI0E00242g and YALI0F02849g and YALI0D20768g and YALI0A09856g. Reaction included due to orthology and bidirectional BLAST with S. cerevisiae gene, added by getModelFromHomology, manual curated grRules
- 5,10-methenyl-THF + H2O → 5-formyltetrahydrofolic acid + H+ in the mitochondrion. tetrahydrofolate aminomethyltransferase (EC 1.4.4.2, 1.8.1.4, 2.1.2.10), encoded by YALI0E00242g and YALI0F02849g and YALI0D20768g and YALI0A09856g. Reaction included due to orthology and bidirectional BLAST with S. cerevisiae gene, added by getModelFromHomology, manual curated grRules
- dihydrofolic acid + NADP(+) → H+ + NADPH + THF in the mitochondrion. dihydrofolate:NADP+ oxidoreductase (EC 1.5.1.3), encoded by YALI0C12771g. Reaction included from KEGG

Subsystem: One carbon pool by folate